One subsystem of SRR9275458.asm1 (Gibbons-Lab/2021_microbiome_course_data), a genome-scale metabolic model of an organism or community that the file does not name: 6 reactions and 5 genes.
The model file names no subsystems; reactions are grouped by the subsystem or pathway that their identifiers have in BiGG, VMH, KEGG or MetaCyc, so a group may be only a fragment of its pathway.

reaction | equation | compartment | EC | gene rule | PMID
N-Acetylneuraminate pyruvate-lyase | N-Acetyl-D-mannosamine + H2O + Phosphoenolpyruvate <=> N-Acetylneuraminate + Phosphate | cytosol | 2.5.1.56 | - | -
Murein D,D-carboxypeptidase (murein5p3p) (periplasm) | H2O + Two linked disacharide pentapeptide and tripeptide murein units (uncrosslinked, middle of chain) => D-Alanine + Two linked disacharide tetrapeptide and tripeptide murein units (uncrosslinked, middle of chain) | periplasm | 3.4.16.4 | - | -
Murein polymerizing transglycosylase | 2 Undecaprenyl-diphospho-N-acetylmuramoyl-(N-acetylglucosamine)-L-ala-D-glu-meso-2,6-diaminopimeloyl-D-ala-D-ala [cytosol] => 2 H+ [cytosol] + Two linked disacharide pentapeptide murein units (uncrosslinked, middle of chain) [periplasm] + 2 Undecaprenyl diphosphate [cytosol] | several | - | k141_23_173 or k141_25_191 or k141_25_196 or k141_9_25 or (k141_23_173 and k141_25_191) or (k141_25_191 and k141_9_25) | -
Murein crosslinking transpeptidase 1A:(A2pm->D-ala) (periplasm) | Two linked disacharide pentapeptide murein units (uncrosslinked, middle of chain) => D-Alanine + Two disacharide linked murein units, pentapeptide crosslinked tetrapeptide (A2pm->D-ala) (middle of chain) | periplasm | - | k141_23_173 or k141_23_50 or k141_25_196 or k141_9_25 or (k141_23_50 and k141_9_25) | -
Murein L,D-carboxypeptidase (murein5px4p) (periplasm) | H2O + Two disacharide linked murein units, pentapeptide crosslinked tetrapeptide (A2pm->D-ala) (middle of chain) => D-Alanyl-D-alanine + Two disacharide linked murein units, tripeptide crosslinked tetrapeptide (A2pm->D-ala) (middle of chain) | periplasm | 3.4.17.13 | - | -
Murein crosslinking transpeptidase 1B:(A2pm->A2pm) (periplasm) | Two linked disacharide pentapeptide murein units (uncrosslinked, middle of chain) => D-Alanyl-D-alanine + Two disacharide linked murein units, pentapeptide corsslinked tripeptide (A2pm->A2pm) (middle of chain) | periplasm | - | k141_23_173 or k141_23_50 or k141_9_25 | -

Genes: k141_23_173, k141_23_50, k141_25_196, k141_9_25, k141_25_191

Subsystem: Murein Biosynthesis